Model Exported from COBRA Toolbox (ankueken/concordant_complexes): tricarboxylic acid cycle
Organism: Arabidopsis thaliana
5 reactions and 10 genes.

1. iCit dehydrogenase, EC 1.1.1.41
   Nicotinamide adenine dinucleotide + Isocitrate → CO2, carbon dioxide + Nicotinamide adenine dinucleotide - reduced + alpha-Ketoglutarate, 2-Oxoglutarate  (mitochondrion)
   Genes: (gp_G@_FOUR__G__THREE____FIVE____TWO____SIX____ZERO__ or gp_G@_TWO__G__ONE____SEVEN____ONE____THREE____ZERO__ or gp_G@_FOUR__G__THREE____FIVE____SIX____FIVE____ZERO__) and (gp_G@_FIVE__G__ZERO____THREE____TWO____NINE____ZERO__ or gp_G@_THREE__G__ZERO____NINE____EIGHT____ONE____ZERO__)

2. KG dehydrogenase, EC 1.2.4.2
   H+, proton + Lipoamide + alpha-Ketoglutarate, 2-Oxoglutarate → CO2, carbon dioxide + Succinyldihydrolipoamide  (mitochondrion)

3. DHL succinyltransferase, EC 2.3.1.61
   Coenzyme A + Succinyldihydrolipoamide → Dihydrolipoamide + Succinyl-CoA  (mitochondrion)

4. SCA-CoA ligase, EC 6.2.1.5
   Succinyl-CoA + Adenosine diphosphate + Orthophosphate → Coenzyme A + Succinate + Adenosine triphosphate  (mitochondrion)
   Genes: (gp_G@_FIVE__G__ZERO____EIGHT____THREE____ZERO____ZERO__ or gp_G@_FIVE__G__TWO____THREE____TWO____FIVE____ZERO__) and gp_G@_TWO__G__TWO____ZERO____FOUR____TWO____ZERO__

5. Fum hydratase, EC 4.2.1.2
   H2O, water + Fumarate → Malate  (mitochondrion)
   Genes: gp_G@_TWO__G__FOUR____SEVEN____FIVE____ONE____ZERO__ or gp_G@_FIVE__G__FIVE____ZERO____NINE____FIVE____ZERO__